A KEGG organism pathway
Organism: Burkholderia aenigmatica (Prokaryotes > Bacteria > Betaproteobacteria > Burkholderia)
Genes are placed on KEGG's reference pathway by orthology. The organism may not use every step.

Reaction sequence 1
1. Pyruvate => (S)-2-Acetolactate. (S)-2-Acetolactate + CO2 <=> 2 Pyruvate (R00226, EC 2.2.1.6). Catalysed by acetolactate synthase I/II/III large subunit: L3V59_00730, L3V59_13265, L3V59_18880, L3V59_23490, L3V59_33875; acetolactate synthase I/III small subunit: ilvN (L3V59_13260).
2. (S)-2-Acetolactate <=> 3-Hydroxy-3-methyl-2-oxobutanoic acid (R05071, EC 1.1.1.86). Catalysed by ketol-acid reductoisomerase: ilvC (L3V59_13255).
3. 3-Hydroxy-3-methyl-2-oxobutanoic acid => (R)-2,3-Dihydroxy-3-methylbutanoate. (R)-2,3-Dihydroxy-3-methylbutanoate + NADP+ <=> 3-Hydroxy-3-methyl-2-oxobutanoic acid + NADPH + H+ (R04440, EC 1.1.1.86). Catalysed by ketol-acid reductoisomerase: ilvC.
Alternative to steps 2-3: (S)-2-Acetolactate => (R)-2,3-Dihydroxy-3-methylbutanoate. (R)-2,3-Dihydroxy-3-methylbutanoate + NADP+ <=> (S)-2-Acetolactate + NADPH + H+ (R04439, EC 1.1.1.86). Catalysed by ketol-acid reductoisomerase: ilvC.
4. (R)-2,3-Dihydroxy-3-methylbutanoate => 3-Methyl-2-oxobutanoic acid. (R)-2,3-Dihydroxy-3-methylbutanoate <=> 3-Methyl-2-oxobutanoic acid + H2O (R04441, EC 4.2.1.9). Catalysed by dihydroxy-acid dehydratase: ilvD (L3V59_14255), ilvD (L3V59_19310).
5. 3-Methyl-2-oxobutanoic acid <=> L-Valine. L-Valine + 2-Oxoglutarate <=> 3-Methyl-2-oxobutanoic acid + L-Glutamate (R01214, EC 2.6.1.42). Catalysed by branched-chain amino acid aminotransferase: L3V59_15110.
6. New starting compound: 2-Oxobutanoate => (S)-2-Aceto-2-hydroxybutanoate. Pyruvate + 2-Oxobutanoate <=> (S)-2-Aceto-2-hydroxybutanoate + CO2 (R08648, EC 2.2.1.6). Catalysed by acetolactate synthase I/II/III large subunit: L3V59_00730, L3V59_13265, L3V59_18880, L3V59_23490, L3V59_33875; acetolactate synthase I/III small subunit: ilvN.
7. (S)-2-Aceto-2-hydroxybutanoate <=> (R)-3-Hydroxy-3-methyl-2-oxopentanoate (R05069, EC 1.1.1.86). Catalysed by ketol-acid reductoisomerase: ilvC.
8. (R)-3-Hydroxy-3-methyl-2-oxopentanoate => (R)-2,3-Dihydroxy-3-methylpentanoate. (R)-2,3-Dihydroxy-3-methylpentanoate + NADP+ <=> (R)-3-Hydroxy-3-methyl-2-oxopentanoate + NADPH + H+ (R05068, EC 1.1.1.86). Catalysed by ketol-acid reductoisomerase: ilvC.
9. (R)-2,3-Dihydroxy-3-methylpentanoate => (S)-3-Methyl-2-oxopentanoic acid. (R)-2,3-Dihydroxy-3-methylpentanoate <=> (S)-3-Methyl-2-oxopentanoic acid + H2O (R05070, EC 4.2.1.9). Catalysed by dihydroxy-acid dehydratase: ilvD.
10. (S)-3-Methyl-2-oxopentanoic acid <=> L-Isoleucine. L-Isoleucine + 2-Oxoglutarate <=> (S)-3-Methyl-2-oxopentanoic acid + L-Glutamate (R02199, EC 2.6.1.42). Catalysed by branched-chain amino acid aminotransferase: L3V59_15110.

Reaction sequence 2
1. L-Aspartate => 4-Phospho-L-aspartate. ATP + L-Aspartate <=> ADP + 4-Phospho-L-aspartate (R00480, EC 2.7.2.4). Catalysed by aspartate kinase: L3V59_11880.
2. 4-Phospho-L-aspartate => L-Aspartate 4-semialdehyde. L-Aspartate 4-semialdehyde + Orthophosphate + NADP+ <=> 4-Phospho-L-aspartate + NADPH + H+ (R02291, EC 1.2.1.11). Catalysed by aspartate-semialdehyde dehydrogenase: asd (L3V59_09615), asd (L3V59_34750).
3. L-Aspartate 4-semialdehyde => (2S,4S)-4-Hydroxy-2,3,4,5-tetrahydrodipicolinate. L-Aspartate 4-semialdehyde + Pyruvate <=> (2S,4S)-4-Hydroxy-2,3,4,5-tetrahydrodipicolinate + H2O (R10147, EC 4.3.3.7). Catalysed by 4-hydroxy-tetrahydrodipicolinate synthase: dapA (L3V59_12015), dapA (L3V59_16880), L3V59_22060, L3V59_28975.
4. (2S,4S)-4-Hydroxy-2,3,4,5-tetrahydrodipicolinate => 2,3,4,5-Tetrahydrodipicolinate. 2,3,4,5-Tetrahydrodipicolinate + NAD+ + H2O <=> (2S,4S)-4-Hydroxy-2,3,4,5-tetrahydrodipicolinate + NADH + H+ (R04198, EC 1.17.1.8). Catalysed by 4-hydroxy-tetrahydrodipicolinate reductase: dapB (L3V59_03085). Alternatively: 2,3,4,5-Tetrahydrodipicolinate + NADP+ + H2O <=> (2S,4S)-4-Hydroxy-2,3,4,5-tetrahydrodipicolinate + NADPH + H+ (R04199, EC 1.17.1.8). Catalysed by 4-hydroxy-tetrahydrodipicolinate reductase: dapB.
5. 2,3,4,5-Tetrahydrodipicolinate => N-Succinyl-2-L-amino-6-oxoheptanedioate. Succinyl-CoA + 2,3,4,5-Tetrahydrodipicolinate + H2O <=> CoA + N-Succinyl-2-L-amino-6-oxoheptanedioate (R04365, EC 2.3.1.117). Catalysed by 2,3,4,5-tetrahydropyridine-2,6-dicarboxylate N-succinyltransferase: dapD (L3V59_11585).
6. N-Succinyl-2-L-amino-6-oxoheptanedioate => N-Succinyl-LL-2,6-diaminoheptanedioate. N-Succinyl-LL-2,6-diaminoheptanedioate + 2-Oxoglutarate <=> N-Succinyl-2-L-amino-6-oxoheptanedioate + L-Glutamate (R04475, EC 2.6.1.17). Catalysed by acetylornithine/N-succinyldiaminopimelate aminotransferase: L3V59_14410; N-succinyldiaminopimelate aminotransferase: dapC (L3V59_11580).
7. N-Succinyl-LL-2,6-diaminoheptanedioate => LL-2,6-Diaminoheptanedioate. N-Succinyl-LL-2,6-diaminoheptanedioate + H2O <=> Succinate + LL-2,6-Diaminoheptanedioate (R02734, EC 3.5.1.18). Catalysed by succinyl-diaminopimelate desuccinylase: dapE (L3V59_11595).
8. LL-2,6-Diaminoheptanedioate <=> meso-2,6-Diaminoheptanedioate (R02735, EC 5.1.1.7). Catalysed by diaminopimelate epimerase: dapF (L3V59_17545), dapF (L3V59_28755).
9. meso-2,6-Diaminoheptanedioate => L-Lysine. meso-2,6-Diaminoheptanedioate <=> L-Lysine + CO2 (R00451, EC 4.1.1.20). Catalysed by diaminopimelate decarboxylase: lysA (L3V59_24730).

Reaction sequence 3
1. Phosphoenolpyruvate + D-Erythrose 4-phosphate => 2-Dehydro-3-deoxy-D-arabino-heptonate 7-phosphate. Phosphoenolpyruvate + D-Erythrose 4-phosphate + H2O <=> 2-Dehydro-3-deoxy-D-arabino-heptonate 7-phosphate + Orthophosphate (R01826, EC 2.5.1.54). Catalysed by 3-deoxy-7-phosphoheptulonate synthase: aroG (L3V59_03555), L3V59_09965, L3V59_28800.
2. 2-Dehydro-3-deoxy-D-arabino-heptonate 7-phosphate => 3-Dehydroquinate. 2-Dehydro-3-deoxy-D-arabino-heptonate 7-phosphate <=> 3-Dehydroquinate + Orthophosphate (R03083, EC 4.2.3.4). Catalysed by 3-dehydroquinate synthase: aroB (L3V59_01670).
3. 3-Dehydroquinate => 3-Dehydroshikimate. 3-Dehydroquinate <=> 3-Dehydroshikimate + H2O (R03084, EC 4.2.1.10). Catalysed by 3-dehydroquinate dehydratase II: aroQ (L3V59_02845), aroQ (L3V59_27500).
4. 3-Dehydroshikimate => Shikimate. Shikimate + NADP+ <=> 3-Dehydroshikimate + NADPH + H+ (R02413, EC 1.1.1.25). Catalysed by shikimate dehydrogenase: aroE (L3V59_02875).
5. Shikimate => Shikimate 3-phosphate. ATP + Shikimate <=> ADP + Shikimate 3-phosphate (R02412, EC 2.7.1.71). Catalysed by shikimate kinase: L3V59_01665, L3V59_33930.
6. Shikimate 3-phosphate => 5-O-(1-Carboxyvinyl)-3-phosphoshikimate. Phosphoenolpyruvate + Shikimate 3-phosphate <=> Orthophosphate + 5-O-(1-Carboxyvinyl)-3-phosphoshikimate (R03460, EC 2.5.1.19). Catalysed by 3-phosphoshikimate 1-carboxyvinyltransferase: aroA (L3V59_05190).
7. 5-O-(1-Carboxyvinyl)-3-phosphoshikimate => Chorismate. 5-O-(1-Carboxyvinyl)-3-phosphoshikimate <=> Chorismate + Orthophosphate (R01714, EC 4.2.3.5). Catalysed by chorismate synthase: aroC (L3V59_07950).

Reaction sequence 4 (genes listed for only part of it)
1. 5-Phospho-alpha-D-ribose 1-diphosphate => 1-(5-Phospho-D-ribosyl)-ATP. 1-(5-Phospho-D-ribosyl)-ATP + Diphosphate <=> ATP + 5-Phospho-alpha-D-ribose 1-diphosphate (R01071, EC 2.4.2.17). Catalysed by ATP phosphoribosyltransferase: hisG (L3V59_01815); ATP phosphoribosyltransferase regulatory subunit: L3V59_10240.
2. 1-(5-Phospho-D-ribosyl)-ATP => Phosphoribosyl-AMP. 1-(5-Phospho-D-ribosyl)-ATP + H2O <=> Phosphoribosyl-AMP + Diphosphate (R04035, EC 3.6.1.31). Catalysed by phosphoribosyl-ATP pyrophosphohydrolase: L3V59_01860.
3. Phosphoribosyl-AMP => 5-(5-Phospho-D-ribosylaminoformimino)-1-(5-phosphoribosyl)-imidazole-4-carboxamide. Phosphoribosyl-AMP + H2O <=> 5-(5-Phospho-D-ribosylaminoformimino)-1-(5-phosphoribosyl)-imidazole-4-carboxamide (R04037, EC 3.5.4.19). Catalysed by phosphoribosyl-AMP cyclohydrolase: hisI (L3V59_01855).
4. 5-(5-Phospho-D-ribosylaminoformimino)-1-(5-phosphoribosyl)-imidazole-4-carboxamide <=> N-(5'-Phospho-D-1'-ribulosylformimino)-5-amino-1-(5''-phospho-D-ribosyl)-4-imidazolecarboxamide (R04640, EC 5.3.1.16). Catalysed by phosphoribosylformimino-5-aminoimidazole carboxamide ribotide isomerase: hisA (L3V59_01845).
5. N-(5'-Phospho-D-1'-ribulosylformimino)-5-amino-1-(5''-phospho-D-ribosyl)-4-imidazolecarboxamide => D-erythro-1-(Imidazol-4-yl)glycerol 3-phosphate. N-(5'-Phospho-D-1'-ribulosylformimino)-5-amino-1-(5''-phospho-D-ribosyl)-4-imidazolecarboxamide + L-Glutamine <=> D-erythro-1-(Imidazol-4-yl)glycerol 3-phosphate + 1-(5'-Phosphoribosyl)-5-amino-4-imidazolecarboxamide + L-Glutamate (R04558, EC 4.3.2.10). Catalysed by imidazole glycerol-phosphate synthase subunit HisF: hisF (L3V59_01850); imidazole glycerol-phosphate synthase subunit HisH: hisH (L3V59_01840).
6. D-erythro-1-(Imidazol-4-yl)glycerol 3-phosphate => 3-(Imidazol-4-yl)-2-oxopropyl phosphate. D-erythro-1-(Imidazol-4-yl)glycerol 3-phosphate <=> 3-(Imidazol-4-yl)-2-oxopropyl phosphate + H2O (R03457, EC 4.2.1.19). Catalysed by imidazoleglycerol-phosphate dehydratase: hisB (L3V59_01830).
7. 3-(Imidazol-4-yl)-2-oxopropyl phosphate => L-Histidinol phosphate. L-Histidinol phosphate + 2-Oxoglutarate <=> 3-(Imidazol-4-yl)-2-oxopropyl phosphate + L-Glutamate (R03243, EC 2.6.1.9). Catalysed by histidinol-phosphate aminotransferase: hisC (L3V59_01825), hisC (L3V59_16135), L3V59_40645.
8. L-Histidinol phosphate => L-Histidinol. Reaction R03013. No gene is listed for this step.
9. L-Histidinol => L-Histidinal. L-Histidinol + NAD+ <=> L-Histidinal + NADH + H+ (R03012, EC 1.1.1.23). Catalysed by histidinol dehydrogenase: hisD (L3V59_01820).
10. L-Histidinal => L-Histidine. L-Histidinal + H2O + NAD+ <=> L-Histidine + NADH + H+ (R01163, EC 1.1.1.23). Catalysed by histidinol dehydrogenase: hisD.

Reaction sequence 5
1. Chorismate => Anthranilate. Chorismate + Ammonia <=> Anthranilate + Pyruvate + H2O (R00985, EC 4.1.3.27). Catalysed by anthranilate synthase component I: trpE (L3V59_02460); anthranilate synthase component II: L3V59_02455. Alternatively: Chorismate + L-Glutamine <=> Anthranilate + Pyruvate + L-Glutamate (R00986, EC 4.1.3.27). Catalysed by anthranilate synthase component I: trpE; anthranilate synthase component II: L3V59_02455.
2. Anthranilate => N-(5-Phospho-D-ribosyl)anthranilate. N-(5-Phospho-D-ribosyl)anthranilate + Diphosphate <=> Anthranilate + 5-Phospho-alpha-D-ribose 1-diphosphate (R01073, EC 2.4.2.18). Catalysed by anthranilate phosphoribosyltransferase: trpD (L3V59_02450).
3. N-(5-Phospho-D-ribosyl)anthranilate <=> 1-(2-Carboxyphenylamino)-1-deoxy-D-ribulose 5-phosphate (R03509, EC 5.3.1.24). Catalysed by phosphoribosylanthranilate isomerase: L3V59_34770.
4. 1-(2-Carboxyphenylamino)-1-deoxy-D-ribulose 5-phosphate => Indoleglycerol phosphate. 1-(2-Carboxyphenylamino)-1-deoxy-D-ribulose 5-phosphate <=> Indoleglycerol phosphate + CO2 + H2O (R03508, EC 4.1.1.48). Catalysed by indole-3-glycerol phosphate synthase: trpC (L3V59_02445).
5. Indoleglycerol phosphate => L-Tryptophan. L-Serine + Indoleglycerol phosphate <=> L-Tryptophan + D-Glyceraldehyde 3-phosphate + H2O (R02722, EC 4.2.1.20). Catalysed by tryptophan synthase alpha chain: trpA (L3V59_34785); tryptophan synthase beta chain: trpB (L3V59_34775).

Reaction sequence 6
1. L-Glutamate => N-Acetyl-L-glutamate. Acetyl-CoA + L-Glutamate <=> CoA + N-Acetyl-L-glutamate (R00259, EC 2.3.1.1). Catalysed by amino-acid N-acetyltransferase: arsN2 (L3V59_42635); glutamate N-acetyltransferase / amino-acid N-acetyltransferase: argJ (L3V59_02655); amino-acid N-acetyltransferase: argA (L3V59_12330).
2. N-Acetyl-L-glutamate => N-Acetyl-L-glutamate 5-phosphate. ATP + N-Acetyl-L-glutamate <=> ADP + N-Acetyl-L-glutamate 5-phosphate (R02649, EC 2.7.2.8). Catalysed by acetylglutamate kinase: argB (L3V59_17605), L3V59_32200.
3. N-Acetyl-L-glutamate 5-phosphate => N-Acetyl-L-glutamate 5-semialdehyde. N-Acetyl-L-glutamate 5-semialdehyde + Orthophosphate + NADP+ <=> N-Acetyl-L-glutamate 5-phosphate + NADPH + H+ (R03443, EC 1.2.1.38). Catalysed by N-acetyl-gamma-glutamyl-phosphate reductase: argC (L3V59_01230), argC (L3V59_29390).
4. N-Acetyl-L-glutamate 5-semialdehyde => N-Acetylornithine. N-Acetylornithine + 2-Oxoglutarate <=> N-Acetyl-L-glutamate 5-semialdehyde + L-Glutamate (R02283, EC 2.6.1.11). Catalysed by acetylornithine/N-succinyldiaminopimelate aminotransferase: L3V59_14410.
5. N-Acetylornithine => L-Ornithine. N-Acetylornithine + H2O <=> Acetate + L-Ornithine (R00669, EC 3.5.1.16). Catalysed by acetylornithine deacetylase: argE (L3V59_11165), argE (L3V59_35440), argE (L3V59_42985). Alternatively: N-Acetylornithine + L-Glutamate <=> L-Ornithine + N-Acetyl-L-glutamate (R02282, EC 2.3.1.35). Catalysed by glutamate N-acetyltransferase / amino-acid N-acetyltransferase: argJ.

Reaction sequence 7
1. Glycerone phosphate <=> D-Glyceraldehyde 3-phosphate. D-Glyceraldehyde 3-phosphate <=> Glycerone phosphate (R01015, EC 5.3.1.1). Catalysed by triosephosphate isomerase (TIM): tpiA (L3V59_13200).
2. D-Glyceraldehyde 3-phosphate <=> 3-Phospho-D-glyceroyl phosphate. D-Glyceraldehyde 3-phosphate + Orthophosphate + NAD+ <=> 3-Phospho-D-glyceroyl phosphate + NADH + H+ (R01061, EC 1.2.1.12). Catalysed by glyceraldehyde 3-phosphate dehydrogenase (phosphorylating): gap (L3V59_03015).
3. 3-Phospho-D-glyceroyl phosphate <=> 3-Phospho-D-glycerate. ATP + 3-Phospho-D-glycerate <=> ADP + 3-Phospho-D-glyceroyl phosphate (R01512, EC 2.7.2.3). Catalysed by phosphoglycerate kinase: L3V59_15095.
4. 3-Phospho-D-glycerate <=> 2-Phospho-D-glycerate. 2-Phospho-D-glycerate <=> 3-Phospho-D-glycerate (R01518, EC 5.4.2.11). Catalysed by 2,3-bisphosphoglycerate-dependent phosphoglycerate mutase: gpmA (L3V59_16400); 2,3-bisphosphoglycerate-dependent phosphoglycerate mutase: L3V59_03265.
5. 2-Phospho-D-glycerate <=> Phosphoenolpyruvate. 2-Phospho-D-glycerate <=> Phosphoenolpyruvate + H2O (R00658, EC 4.2.1.11). Catalysed by enolase 1/2/3: eno (L3V59_12075).
6. Phosphoenolpyruvate => Pyruvate. ATP + Pyruvate <=> ADP + Phosphoenolpyruvate (R00200, EC 2.7.1.40). Catalysed by pyruvate kinase: pyk (L3V59_15090).

Reaction sequence 8
1. L-Aspartate => 4-Phospho-L-aspartate. Reaction R00480 (L3V59_11880), as in step 1 of reaction sequence 2.
2. 4-Phospho-L-aspartate => L-Aspartate 4-semialdehyde. Reaction R02291 (asd), as in step 2 of reaction sequence 2.
3. L-Aspartate 4-semialdehyde => L-Homoserine. L-Homoserine + NAD+ <=> L-Aspartate 4-semialdehyde + NADH + H+ (R01773, EC 1.1.1.3). Catalysed by homoserine dehydrogenase: L3V59_10505, L3V59_37950. Alternatively: L-Homoserine + NADP+ <=> L-Aspartate 4-semialdehyde + NADPH + H+ (R01775, EC 1.1.1.3). Catalysed by homoserine dehydrogenase: L3V59_10505, L3V59_37950.
4. L-Homoserine => O-Phospho-L-homoserine. ATP + L-Homoserine <=> ADP + O-Phospho-L-homoserine (R01771, EC 2.7.1.39). Catalysed by homoserine kinase type II: L3V59_34270.
5. O-Phospho-L-homoserine => L-Threonine. O-Phospho-L-homoserine + H2O <=> L-Threonine + Orthophosphate (R01466, EC 4.2.3.1). Catalysed by threonine synthase: thrC (L3V59_10500).

Reaction sequence 9
1. D-Fructose 6-phosphate + D-Glyceraldehyde 3-phosphate <=> D-Erythrose 4-phosphate + D-Xylulose 5-phosphate (R01067, EC 2.2.1.1). Catalysed by transketolase: tkt (L3V59_03010).
2. D-Erythrose 4-phosphate + D-Fructose 6-phosphate <=> Sedoheptulose 7-phosphate + D-Glyceraldehyde 3-phosphate. Sedoheptulose 7-phosphate + D-Glyceraldehyde 3-phosphate <=> D-Erythrose 4-phosphate + D-Fructose 6-phosphate (R08575, EC 2.2.1.2). Catalysed by transaldolase: tal (L3V59_13660).
3. Sedoheptulose 7-phosphate + D-Glyceraldehyde 3-phosphate <=> D-Ribose 5-phosphate + D-Xylulose 5-phosphate (R01641, EC 2.2.1.1). Catalysed by transketolase: tkt.
4. D-Xylulose 5-phosphate <=> D-Ribulose 5-phosphate. D-Ribulose 5-phosphate <=> D-Xylulose 5-phosphate (R01529, EC 5.1.3.1). Catalysed by ribulose-phosphate 3-epimerase: rpe (L3V59_02470).
5. D-Ribulose 5-phosphate <=> D-Ribose 5-phosphate. D-Ribose 5-phosphate <=> D-Ribulose 5-phosphate (R01056, EC 5.3.1.6). Catalysed by ribose 5-phosphate isomerase A: rpiA (L3V59_08455).

Reaction sequence 10
1. Chorismate <=> Prephenate (R01715, EC 5.4.99.5). Catalysed by chorismate mutase: L3V59_04970; chorismate mutase / prephenate dehydratase: pheA (L3V59_05180).
2. Prephenate => Phenylpyruvate. Prephenate <=> Phenylpyruvate + H2O + CO2 (R01373, EC 4.2.1.51, 4.2.1.91). Catalysed by cyclohexadienyl dehydratase: L3V59_00590; chorismate mutase / prephenate dehydratase: pheA.
3. Phenylpyruvate => L-Phenylalanine. L-Phenylalanine + 2-Oxoglutarate <=> Phenylpyruvate + L-Glutamate (R00694, EC 2.6.1.1, 2.6.1.57, 2.6.1.9). Catalysed by aspartate aminotransferase: L3V59_38270, L3V59_39060; histidinol-phosphate aminotransferase: hisC, L3V59_40645; aromatic-amino-acid transaminase: L3V59_12375, L3V59_12970, L3V59_20585.

Reaction sequence 11
1. Chorismate => Prephenate. Reaction R01715 (L3V59_04970, pheA), as in step 1 of reaction sequence 10.
2. Prephenate => 3-(4-Hydroxyphenyl)pyruvate. Prephenate + NAD+ <=> 3-(4-Hydroxyphenyl)pyruvate + CO2 + NADH + H+ (R01728, EC 1.3.1.12). Catalysed by prephenate dehydrogenase: L3V59_05185.
3. 3-(4-Hydroxyphenyl)pyruvate => L-Tyrosine. L-Tyrosine + 2-Oxoglutarate <=> 3-(4-Hydroxyphenyl)pyruvate + L-Glutamate (R00734, EC 2.6.1.1, 2.6.1.57, 2.6.1.9). Catalysed by aspartate aminotransferase: L3V59_38270, L3V59_39060; histidinol-phosphate aminotransferase: hisC, L3V59_40645; aromatic-amino-acid transaminase: L3V59_12375, L3V59_12970, L3V59_20585.

Reaction sequence 12
1. Oxaloacetate + Acetyl-CoA => Citrate. Citrate + CoA <=> Acetyl-CoA + H2O + Oxaloacetate (R00351, EC 2.3.3.1, 2.3.3.5). Catalysed by citrate synthase: L3V59_23300, gltA (L3V59_34660); 2-methylcitrate synthase: prpC (L3V59_28520).
2. Citrate => Isocitrate. Citrate <=> cis-Aconitate + H2O (R01325, EC 4.2.1.3). Catalysed by aconitate hydratase: acnA (L3V59_34605); aconitate hydratase 2 / 2-methylisocitrate dehydratase: acnB (L3V59_23415). Then: Isocitrate <=> cis-Aconitate + H2O (R01900, EC 4.2.1.3). Catalysed by aconitate hydratase: acnA; aconitate hydratase 2 / 2-methylisocitrate dehydratase: acnB. Alternatively: Citrate <=> Isocitrate (R01324, EC 4.2.1.3). Catalysed by aconitate hydratase: acnA; aconitate hydratase 2 / 2-methylisocitrate dehydratase: acnB.
3. Isocitrate => 2-Oxoglutarate. Isocitrate + NADP+ <=> Oxalosuccinate + NADPH + H+ (R01899, EC 1.1.1.42). Catalysed by isocitrate dehydrogenase: L3V59_14570, icd (L3V59_14575). Then: Oxalosuccinate <=> 2-Oxoglutarate + CO2 (R00268, EC 1.1.1.42). Catalysed by isocitrate dehydrogenase: L3V59_14570, icd. Alternatively: Isocitrate + NADP+ <=> 2-Oxoglutarate + CO2 + NADPH + H+ (R00267, EC 1.1.1.42). Catalysed by isocitrate dehydrogenase: L3V59_14570, icd.

Reaction sequence 13
1. L-Glutamate => L-Glutamyl 5-phosphate. ATP + L-Glutamate <=> ADP + L-Glutamyl 5-phosphate (R00239, EC 2.7.2.11). Catalysed by glutamate 5-kinase: proB (L3V59_02740).
2. L-Glutamyl 5-phosphate => L-Glutamate 5-semialdehyde. L-Glutamate 5-semialdehyde + Orthophosphate + NADP+ <=> L-Glutamyl 5-phosphate + NADPH + H+ (R03313, EC 1.2.1.41). Catalysed by glutamate-5-semialdehyde dehydrogenase: L3V59_03115.
3. L-Glutamate 5-semialdehyde => (S)-1-Pyrroline-5-carboxylate. L-Glutamate 5-semialdehyde <=> (S)-1-Pyrroline-5-carboxylate + H2O (R03314). Non-enzymatic.
4. (S)-1-Pyrroline-5-carboxylate => L-Proline. L-Proline + NADP+ <=> (S)-1-Pyrroline-5-carboxylate + NADPH + H+ (R01251, EC 1.5.1.2). Catalysed by pyrroline-5-carboxylate reductase: proC (L3V59_03510).

Reaction sequence 14
1. Carbamoyl phosphate + L-Ornithine => L-Citrulline. Carbamoyl phosphate + L-Ornithine <=> Orthophosphate + L-Citrulline (R01398, EC 2.1.3.3). Catalysed by ornithine carbamoyltransferase: argF (L3V59_14720).
2. L-Citrulline + L-Aspartate => N-(L-Arginino)succinate. ATP + L-Citrulline + L-Aspartate <=> AMP + Diphosphate + N-(L-Arginino)succinate (R01954, EC 6.3.4.5). Catalysed by argininosuccinate synthase: argG (L3V59_33485).
3. N-(L-Arginino)succinate => L-Arginine + Fumarate. N-(L-Arginino)succinate <=> Fumarate + L-Arginine (R01086, EC 4.3.2.1). Catalysed by argininosuccinate lyase: argH (L3V59_14080).

Reaction sequence 15
1. L-Serine => O-Acetyl-L-serine. L-Serine + Acetyl-CoA <=> O-Acetyl-L-serine + CoA (R00586, EC 2.3.1.30). Catalysed by serine O-acetyltransferase: cysE (L3V59_11925), L3V59_29595, L3V59_32180.
2. O-Acetyl-L-serine + Hydrogen sulfide => L-Cysteine. O-Acetyl-L-serine + Hydrogen sulfide <=> L-Cysteine + Acetate (R00897, EC 2.5.1.47). Catalysed by cysteine synthase: L3V59_09715.

Reaction sequence 16 (genes listed for only part of it)
1. L-Aspartate => 4-Phospho-L-aspartate. Reaction R00480 (L3V59_11880), as in step 1 of reaction sequence 2.
2. 4-Phospho-L-aspartate => L-Aspartate 4-semialdehyde. Reaction R02291 (asd), as in step 2 of reaction sequence 2.
3. L-Aspartate 4-semialdehyde => L-Homoserine. Reaction R01773 (L3V59_10505, L3V59_37950), as in step 3 of reaction sequence 8. Alternatively: Reaction R01775 (L3V59_10505, L3V59_37950), as in step 3 of reaction sequence 8.
4. L-Homoserine => O-Succinyl-L-homoserine. Succinyl-CoA + L-Homoserine <=> CoA + O-Succinyl-L-homoserine (R01777, EC 2.3.1.46). Catalysed by homoserine O-acetyltransferase/O-succinyltransferase: L3V59_17655.
5. O-Succinyl-L-homoserine => L-Cystathionine. Reaction R03260. No gene is listed for this step.
6. From the product of step 3: L-Homoserine => O-Phospho-L-homoserine. Reaction R01771 (L3V59_34270), as in step 4 of reaction sequence 8.
7. O-Phospho-L-homoserine => L-Cystathionine. Reaction R13363. No gene is listed for this step.
8. L-Cystathionine => L-Homocysteine. L-Cystathionine + H2O <=> L-Homocysteine + Ammonia + Pyruvate (R01286, EC 4.4.1.13). Catalysed by cysteine-S-conjugate beta-lyase: metC (L3V59_24750).
9. L-Homocysteine => L-Methionine. 5-Methyltetrahydrofolate + L-Homocysteine <=> Tetrahydrofolate + L-Methionine (R00946, EC 2.1.1.13). Catalysed by 5-methyltetrahydrofolate--homocysteine methyltransferase: L3V59_16715, metH (L3V59_16720). Alternatively: 5-Methyltetrahydropteroyltri-L-glutamate + L-Homocysteine <=> Tetrahydropteroyltri-L-glutamate + L-Methionine (R04405, EC 2.1.1.14). Catalysed by 5-methyltetrahydropteroyltriglutamate--homocysteine methyltransferase: metE (L3V59_27370), L3V59_40565.

Reaction sequence 17 (genes listed for only part of it)
1. Pyruvate => (R)-2-Methylmalate. Reaction R07399. No gene is listed for this step.
2. (R)-2-Methylmalate => 2-Methylmaleate. (R)-2-Methylmalate <=> 2-Methylmaleate + H2O (R03896, EC 4.2.1.35). Catalysed by 3-isopropylmalate/(R)-2-methylmalate dehydratase large subunit: leuC (L3V59_34730); 3-isopropylmalate/(R)-2-methylmalate dehydratase small subunit: leuD (L3V59_34740).
3. 2-Methylmaleate => D-erythro-3-Methylmalate. 2-Methylmaleate + H2O <=> D-erythro-3-Methylmalate (R03898, EC 4.2.1.35). Catalysed by 3-isopropylmalate/(R)-2-methylmalate dehydratase large subunit: leuC; 3-isopropylmalate/(R)-2-methylmalate dehydratase small subunit: leuD.
4. D-erythro-3-Methylmalate => 2-Oxobutanoate. 2-Oxobutanoate + CO2 + NADH + H+ <=> D-erythro-3-Methylmalate + NAD+ (R00994, EC 1.1.1.85). Catalysed by 3-isopropylmalate dehydrogenase: leuB (L3V59_34745).

Reaction sequence 18 (genes listed for only part of it)
1. 3-Phospho-D-glycerate <=> 3-Phosphonooxypyruvate. 3-Phospho-D-glycerate + NAD+ <=> 3-Phosphonooxypyruvate + NADH + H+ (R01513, EC 1.1.1.95). Catalysed by D-3-phosphoglycerate dehydrogenase / 2-oxoglutarate reductase: L3V59_17825, L3V59_22460.
2. 3-Phosphonooxypyruvate <=> O-Phospho-L-serine. O-Phospho-L-serine + 2-Oxoglutarate <=> 3-Phosphonooxypyruvate + L-Glutamate (R04173, EC 2.6.1.52). Catalysed by phosphoserine aminotransferase: serC (L3V59_05175).
3. O-Phospho-L-serine => L-Serine. Reaction R00582. No gene is listed for this step.

Further reactions
N-Acetyl-L-citrulline => L-Citrulline. N-Acetyl-L-citrulline + H2O <=> Acetate + L-Citrulline (R09107, EC 3.5.1.16). Catalysed by acetylornithine deacetylase: argE.
L-Threonine => 2-Oxobutanoate. L-Threonine <=> 2-Oxobutanoate + Ammonia (R00996, EC 4.3.1.19). Catalysed by threonine dehydratase: L3V59_11170, ilvA (L3V59_15695), ilvA (L3V59_23275), L3V59_38190; L-serine/L-threonine ammonia-lyase: L3V59_06760.
L-Methionine => S-Adenosyl-L-methionine. Orthophosphate + Diphosphate + S-Adenosyl-L-methionine <=> ATP + L-Methionine + H2O (R00177, EC 2.5.1.6). Catalysed by S-adenosylmethionine synthetase: metK (L3V59_17525).
S-Adenosyl-L-homocysteine => S-Ribosyl-L-homocysteine. S-Adenosyl-L-homocysteine + H2O <=> S-Ribosyl-L-homocysteine + Adenine (R00194, EC 3.2.2.9). Catalysed by adenosylhomocysteine nucleosidase: L3V59_07865.
L-Cystathionine => L-Cysteine. L-Cystathionine + H2O <=> L-Cysteine + Ammonia + 2-Oxobutanoate (R01001, EC 4.4.1.1). Catalysed by cystathionine gamma-lyase: L3V59_37920.
L-Arginine => L-Ornithine + Urea. L-Arginine + H2O <=> L-Ornithine + Urea (R00551, EC 3.5.3.1). Catalysed by arginase: L3V59_01130.
D-Fructose 1,6-bisphosphate <=> D-Glyceraldehyde 3-phosphate. D-Fructose 1,6-bisphosphate <=> Glycerone phosphate + D-Glyceraldehyde 3-phosphate (R01068, EC 4.1.2.13). Catalysed by fructose-bisphosphate aldolase, class I: L3V59_26225; fructose-bisphosphate aldolase, class II: fba (L3V59_15085).
Prephenate => L-Arogenate. Oxaloacetate + L-Arogenate <=> L-Aspartate + Prephenate (R01731, EC 2.6.1.57). Catalysed by aromatic-amino-acid transaminase: L3V59_12375, L3V59_12970, L3V59_20585.
L-Arogenate => L-Phenylalanine. L-Arogenate <=> L-Phenylalanine + H2O + CO2 (R00691, EC 4.2.1.51, 4.2.1.91). Catalysed by cyclohexadienyl dehydratase: L3V59_00590; chorismate mutase / prephenate dehydratase: pheA.
D-Ribose 5-phosphate => 5-Phospho-alpha-D-ribose 1-diphosphate. ATP + D-Ribose 5-phosphate <=> AMP + 5-Phospho-alpha-D-ribose 1-diphosphate (R01049, EC 2.7.6.1). Catalysed by ribose-phosphate pyrophosphokinase: L3V59_16120.
3-Methyl-2-oxobutanoic acid => alpha-Isopropylmalate. alpha-Isopropylmalate + CoA <=> Acetyl-CoA + 3-Methyl-2-oxobutanoic acid + H2O (R01213, EC 2.3.3.13). Catalysed by 2-isopropylmalate synthase: L3V59_13240, leuA (L3V59_16170), leuA (L3V59_30515).
alpha-Isopropylmalate => (2R,3S)-3-Isopropylmalate. (2R,3S)-3-Isopropylmalate <=> alpha-Isopropylmalate (R10170, EC 4.2.1.33). Catalysed by 3-isopropylmalate/(R)-2-methylmalate dehydratase large subunit: leuC; 3-isopropylmalate/(R)-2-methylmalate dehydratase small subunit: leuD.
(2R,3S)-3-Isopropylmalate => 4-Methyl-2-oxopentanoate. (2R,3S)-3-Isopropylmalate + NAD+ <=> 4-Methyl-2-oxopentanoate + CO2 + NADH + H+ (R10052, EC 1.1.1.85). Catalysed by 3-isopropylmalate dehydrogenase: leuB.
L-Aspartate <=> Oxaloacetate. L-Aspartate + 2-Oxoglutarate <=> Oxaloacetate + L-Glutamate (R00355, EC 2.6.1.1). Catalysed by aspartate aminotransferase: L3V59_38270, L3V59_39060.
L-Aspartate => L-Asparagine. ATP + L-Aspartate + L-Glutamine + H2O <=> AMP + Diphosphate + L-Asparagine + L-Glutamate (R00578, EC 6.3.5.4). Catalysed by asparagine synthase (glutamine-hydrolysing): L3V59_10055, asnB (L3V59_24620).
L-Glutamate => L-Glutamine. ATP + L-Glutamate + Ammonia <=> ADP + Orthophosphate + L-Glutamine (R00253, EC 6.3.1.2). Catalysed by glutamine synthetase: glnA (L3V59_12295), L3V59_12395, L3V59_17100, L3V59_24895.
L-Glutamine => L-Glutamate. 2 L-Glutamate + NADP+ <=> L-Glutamine + 2-Oxoglutarate + NADPH + H+ (R00114, EC 1.4.1.13). Catalysed by glutamate synthase (NADPH) large chain: L3V59_01715; glutamate synthase (NADPH) small chain: L3V59_01720.
L-Threonine <=> Glycine. L-Threonine <=> Glycine + Acetaldehyde (R00751, EC 4.1.2.48). Catalysed by threonine aldolase: ltaE (L3V59_28305).
Glycine <=> L-Serine. 5,10-Methylenetetrahydrofolate + Glycine + H2O <=> Tetrahydrofolate + L-Serine (R00945, EC 2.1.2.1). Catalysed by glycine hydroxymethyltransferase: L3V59_26190, L3V59_31440.
L-Serine => Pyruvate. L-Serine <=> Pyruvate + Ammonia (R00220, EC 4.3.1.17, 4.3.1.19). Catalysed by L-serine dehydratase: L3V59_00745, L3V59_26680; threonine dehydratase: L3V59_11170, ilvA, L3V59_38190; L-serine/L-threonine ammonia-lyase: L3V59_06760.
L-Ornithine => L-Proline. L-Ornithine <=> L-Proline + Ammonia (R00671, EC 4.3.1.12). Catalysed by ornithine cyclodeaminase: L3V59_30470, L3V59_32700.
2-Oxoglutarate <=> L-Glutamate. L-Alanine + 2-Oxoglutarate <=> Pyruvate + L-Glutamate (R00258, EC 2.6.1.2). Catalysed by alanine-synthesizing transaminase: L3V59_10510.
(S)-1-Pyrroline-5-carboxylate => L-Proline. L-Proline + NAD+ <=> (S)-1-Pyrroline-5-carboxylate + NADH + H+ (R01248, EC 1.5.1.2). Catalysed by pyrroline-5-carboxylate reductase: proC.
O-Phospho-L-serine => L-Cysteine. O-Phospho-L-serine + Hydrogen sulfide <=> L-Cysteine + Orthophosphate (R07274, EC 2.5.1.47). Catalysed by cysteine synthase: L3V59_09715.
L-Phenylalanine => L-Tyrosine. Tetrahydrobiopterin + L-Phenylalanine + Oxygen <=> Dihydrobiopterin + L-Tyrosine + H2O (R01795, EC 1.14.16.1). Catalysed by phenylalanine-4-hydroxylase: phhA (L3V59_00440).
O-Acetyl-L-serine => S-Sulfo-L-cysteine. O-Acetyl-L-serine + Thiosulfate <=> S-Sulfo-L-cysteine + Acetate (R03132, EC 2.5.1.144). Catalysed by S-sulfo-L-cysteine synthase (O-acetyl-L-serine-dependent): cysM (L3V59_05240).
L-Histidinol => L-Histidine. L-Histidinol + 2 NAD+ + H2O <=> L-Histidine + 2 NADH + 2 H+ (R01158, EC 1.1.1.23). Catalysed by histidinol dehydrogenase: hisD.
L-Leucine <=> 4-Methyl-2-oxopentanoate. L-Leucine + 2-Oxoglutarate <=> 4-Methyl-2-oxopentanoate + L-Glutamate (R01090, EC 2.6.1.42). Catalysed by branched-chain amino acid aminotransferase: L3V59_15110.

Name of this pathway: Biosynthesis of amino acids - Burkholderia aenigmatica
KEGG pathway baen01230
Class: Pathway map

This map presents a modular architecture of the biosynthesis pathways of twenty amino acids, which may be viewed as consisting of the core part and its extensions. The core part is the KEGG module for conversion of three-carbon compounds from glyceraldehyde-3P to pyruvate, together with the pathways around serine and glycine. This KEGG module is the most conserved one in the KEGG MODULE database and is found in almost all the completely sequenced genomes. The extensions are the pathways containing the reaction modules RM001, RM033, RM032, and RM002 for biosynthesis of branched-chain amino acids (left) and basic amino acids (bottom), and the pathways for biosynthesis of histidine and aromatic amino acids (top right). It is interesting to note that the so-called essential amino acids that cannot be synthesized in human and other organisms generally appear in these extensions. Furthermore, the bottom extension of basic amino acids appears to be most divergent containing multiple pathways for lysine biosynthesis and multiple gene sets for arginine biosynthesis.

Modules complete in this genome
Valine/isoleucine biosynthesis, pyruvate => valine / 2-oxobutanoate => isoleucine (M00019)
Cysteine biosynthesis, serine => cysteine (M00021)
Shikimate pathway, phosphoenolpyruvate + erythrose-4P => chorismate (M00022)
Tryptophan biosynthesis, chorismate => tryptophan (M00023)
Phenylalanine biosynthesis, chorismate => phenylpyruvate => phenylalanine (M00024)
Tyrosine biosynthesis, chorismate => HPP => tyrosine (M00025)
Histidine biosynthesis, PRPP => histidine (M00026)
Ornithine biosynthesis, glutamate => ornithine (M00028)
Citrate cycle, first carbon oxidation, oxaloacetate => 2-oxoglutarate (M00010)
Glycolysis, core module involving three-carbon compounds (M00002)
PRPP biosynthesis, ribose-5P => PRPP (M00005)
Pentose phosphate pathway, non-oxidative phase, fructose-6P => ribose-5P (M00007)
Proline biosynthesis, glutamate => proline (M00015)
Lysine biosynthesis, succinyl-DAP pathway, aspartate => lysine (M00016)
Threonine biosynthesis, aspartate => homoserine => threonine (M00018)
Isoleucine biosynthesis, threonine => 2-oxobutanoate => isoleucine (M00570)
Leucine biosynthesis, 2-oxoisovalerate => 2-oxoisocaproate (M00432)
Arginine biosynthesis, ornithine => arginine (M00844)
